One subsystem of coreModel_gimme (diCenzo-GC/Tn-Core), a genome-scale metabolic model of an organism or community that the file does not name: 9 reactions and 5 genes.
The model file names no subsystems; reactions are grouped by the subsystem or pathway that their identifiers have in BiGG, VMH, KEGG or MetaCyc, so a group may be only a fragment of its pathway.

- NADP + 5-Amino-6--5-phosphoribitylaminouracil ⇌ H+ + NADPH + 5-Amino-6--5-phosphoribosylaminouracil in the cytosol. 5-amino-6-(5-phosphoribitylamino)uracil:NADP+ 1'-oxidoreductase (EC 1.1.1.193), encoded by smc01772. PROTEIN_ASSOCIATION:ribD;KEGG_RID:R03458;PROTEIN_CLASS:1.1.1.193
- 3 H2O + GTP → H+ + PPi + Formate + 2,5-Diamino-6-(5'-phosphoribosylamino)-4-pyrimidineone in the cytosol. GTP 7,8-8,9-dihydrolase (pyrophosphate-forming) (EC 3.5.4.25), encoded by smc00008. PROTEIN_ASSOCIATION:ribA;KEGG_RID:R00425;PROTEIN_CLASS:3.5.4.25
- H+ + H2O + 2,5-Diamino-6-(5'-phosphoribosylamino)-4-pyrimidineone → NH3 + 5-Amino-6--5-phosphoribosylaminouracil in the cytosol. 2,5-Diamino-6-hydroxy-4-(5-phosphoribosylamino)-pyrimidine (EC 3.5.4.26), encoded by smc01772 and smc01772. PROTEIN_ASSOCIATION:((ribD and ribD) or smc02414);KEGG_RID:R03459;PROTEIN_CLASS:3.5.4.26
- D-Ribulose5-phosphate → H+ + Formate + 3-4-dihydroxy-2-butanone4-phosphate in the cytosol. 3,4-Dihydroxy-2-butanone 4-phosphate synthase (EC 4.1.99.12), encoded by smc00008 and smc00008. PROTEIN_ASSOCIATION:(ribA and ribA);KEGG_RID:R07281
- 4--1-D-Ribitylamino-5-aminouracil + 3-4-dihydroxy-2-butanone4-phosphate ⇌ H+ + 2 H2O + Phosphate + 6-7-Dimethyl-8--1-D-ribityllumazine in the cytosol. 6,7-Dimethyl-8-(1-D-ribityl)lumazine:6,7-dimethyl-8-(1-D-ribityl) (EC 2.5.1.78), encoded by smc01609. PROTEIN_ASSOCIATION:(ribH or ribH);KEGG_RID:R04457;PROTEIN_CLASS:2.5.1.9
- 2 6-7-Dimethyl-8--1-D-ribityllumazine → Riboflavin + 4--1-D-Ribitylamino-5-aminouracil in the cytosol. 6,7-Dimethyl-8-(1-D-ribityl)lumazine:6,7-dimethyl-8-(1-D-ribityl) (EC 2.5.1.9), encoded by smc01773. PROTEIN_ASSOCIATION:ribE;KEGG_RID:R00066;PROTEIN_CLASS:2.5.1.9
- ATP + Riboflavin ⇌ ADP + FMN in the cytosol. ATP:riboflavin 5'-phosphotransferase (EC 2.7.1.26), encoded by smc00909 and smc00909. PROTEIN_ASSOCIATION:(ribF and ribF);KEGG_RID:R00549;PROTEIN_CLASS:2.7.1.26
- ATP + FMN → PPi + FAD in the cytosol. ATP:FMN adenylyltransferase (EC 2.7.7.2), encoded by smc00909 and smc00909. PROTEIN_ASSOCIATION:(ribF and ribF);KEGG_RID:R00161;PROTEIN_CLASS:2.7.7.2
- H2O + 5-Amino-6--5-phosphoribitylaminouracil → H+ + Phosphate + 4--1-D-Ribitylamino-5-aminouracil in the cytosol. pyrimidine phosphatase (EC 3.1.3.-, 3.1.3.104), encoded by unknown gene. PROTEIN_ASSOCIATION:Unknown;KEGG_RID:R07280;PROTEIN_CLASS:3.1.3.-

Genes: smc01772, smc00909, smc00008, smc01609, smc01773

Subsystem: Riboflavin metabolism